RNA polymerase - Sphingobacterium sp. 21
KEGG pathway shg03020
Organism: Sphingobacterium sp. 21 (Prokaryotes > Bacteria > Bacteroidota > Sphingobacterium)
Genes are placed on KEGG's reference pathway by orthology. The organism may not use every step.
Class: Genetic Information Processing > Transcription

## Genes
  Sph21_2406: DNA-directed RNA polymerase subunit beta [K03043; EC 2.7.7.6]
  Sph21_2407: DNA-directed RNA polymerase subunit beta' [K03046; EC 2.7.7.6]
  Sph21_1742: DNA-directed RNA polymerase subunit alpha [K03040; EC 2.7.7.6]
